One subsystem of 2585117.3 (emmamglass/ProbioticsAndWomensHealth), a genome-scale metabolic model of Alistipes onderdonkii subsp. vulgaris: 4 reactions and 3 genes.
The model file names no subsystems; reactions are grouped by the subsystem or pathway that their identifiers have in BiGG, VMH, KEGG or MetaCyc, so a group may be only a fragment of its pathway.
The model names genes by KEGG entries, such as thc:TCCBUS3UF1_17280. These are probably homologs, not this organism's own genes.

1. Dienelactone Hydrolase, EC 3.1.1.45
   2-Chloro-5-methyl-cis-dienelactone + H2O <=> 2-Chloro-5-methylmaleylacetate + H+  (cytosol)
   Genes: thc:TCCBUS3UF1_17280 or dpg:DESPIGER_0862

2. Dienelactone Hydrolase, EC 3.1.1.45
   3-Chloro-2-methylmaleylacetate + H+ => 3-Chloro-2-methyldienelactone + H2O  (cytosol)
   Genes: thc:TCCBUS3UF1_17280 or dpg:DESPIGER_0862

3. Toluene,NADPH:oxogen oxidoreductase (2-hydroxylating), EC 1.14.13.7
   Toluol + NADPH + O2 + H+ => o-Cresol + H2O + NADP  (cytosol)
   Genes: agu:AS4_16410

4. o-Cresol,NADPH:oxogen oxidoreductase (2-hydroxylating), EC 1.14.13.7
   NADPH + O2 + H+ + o-Cresol => H2O + NADP + 3-Methylcatechol  (cytosol)
   Genes: agu:AS4_16410

Subsystem: Toluene degradation